One subsystem of SRR9220156.asm1 (Gibbons-Lab/2021_microbiome_course_data), a genome-scale metabolic model of an organism or community that the file does not name: 21 reactions and 14 genes.
The model file names no subsystems; reactions are grouped by the subsystem or pathway that their identifiers have in BiGG, VMH, KEGG or MetaCyc, so a group may be only a fragment of its pathway.

1. Betaine-aldehyde dehydrogenase, EC 1.2.1.8
   Betaine aldehyde + H2O + NADP+ -> Glycine betaine + 2 H+ + NADPH  (cytosol)
   Genes: k141_120_33
   Rhea 30067, 30068; KEGG R02566; MetaNetX MNXR96238

2. Glycine betaine demethylase
   Glycine betaine + H2O + O2 -> N,N-Dimethylglycine + Formaldehyde + Hydrogen peroxide  (cytosol)
   Genes: k141_209_16

3. Dimethylglycine dehydrogenase
   N,N-Dimethylglycine + H2O + NAD+ <-> Formaldehyde + H+ + NADH + Sarcosine  (cytosol)
   Genes: k141_207_179 and k141_72_109

4. Sarcosine oxidase  tetrahydrofolate dependent
   O2 + Sarcosine + 5,6,7,8-Tetrahydrofolate -> Glycine + Hydrogen peroxide + 5,10-Methylenetetrahydrofolate  (cytosol)
   Genes: k141_195_21

5. CHOLINE-SULFATASE-RXN, EC 3.1.6.6
   Choline sulfate + H2O -> Choline + H+ + Sulfate  (cytosol)
   Genes: k141_285_97
   Rhea 20820, 20821; KEGG R01028; MetaNetX MNXR96704

6. Creatinase
   Creatine cytosol + H2O -> Sarcosine + Urea  (cytosol)
   Genes: k141_94_18

7. Carnitine 3 dehydrogenase
   L-Carnitine + NAD+ -> 3 dehydrocarnitine + H+ + NADH  (cytosol)

8. 3 oxoacid CoA transferase  Succinyl CoA dehydrocarnitine
   3 dehydrocarnitine + Succinyl-CoA -> 3 dehydrocarnitine coenzyme A + Succinate  (cytosol)
   Genes: k141_110_31 and k141_110_32

9. Glycine betaine CoA C acetyltransferase
   CoA + 3 dehydrocarnitine coenzyme A <-> Acetyl-CoA + Glycine betaine coenzyme A  (cytosol)
   Genes: k141_283_29

10. Glycine betaine CoA thioesterase
   Glycine betaine coenzyme A + H2O -> CoA + Glycine betaine + H+  (cytosol)

11. Gamma glutamyl delta amino valeric acid hydrolase
   Gamma glutamyl gamma delta Aminovalerate acid + H2O -> 5-Aminopentanoate + L-Glutamate  (cytosol)
   Genes: k141_246_49

12. Gamma glutamyl cadaverine synthase
   1,5-Diaminopentane + ATP + L-Glutamate -> ADP + Gamma glutamyl cadaverine synthase + H+ + Phosphate  (cytosol)
   Genes: k141_246_48

13. Gamma glutamyl cadaverine oxidase
   Gamma glutamyl cadaverine synthase + H2O + O2 -> Gamma glutamyl delta Aminopentanal + Hydrogen peroxide + Ammonium  (cytosol)
   Genes: k141_246_52

14. Gamma glutamyl delta aminovalerate dehydrogenase
   Gamma glutamyl delta Aminopentanal + H2O + NAD+ <-> Gamma glutamyl gamma delta Aminovalerate acid + 2 H+ + NADH  (cytosol)
   Genes: k141_246_51

15. Gamma glutamyl diaminopropane synthase
   1 3 Diaminopropane + ATP + L-Glutamate -> ADP + Gamma glutamyl diaminopropane + H+ + Phosphate  (cytosol)
   Genes: k141_246_48

16. Gamma glutamyl diaminopropane oxidase
   Gamma glutamyl diaminopropane + H2O + O2 -> Gamma glutamyl beta Aminopropion aldehyde + Hydrogen peroxide + Ammonium  (cytosol)
   Genes: k141_246_52

17. Gamma glutamyl beta aminopropionate dehydrogenase
   Gamma glutamyl beta Aminopropion aldehyde + H2O + NAD+ <-> Gamma glutamyl gamma beta Aminopropionate + 2 H+ + NADH  (cytosol)
   Genes: k141_246_51

18. Gamma glutamyl beta aminopropionic acid hydrolase
   Gamma glutamyl gamma beta Aminopropionate + H2O -> Beta-Alanine + L-Glutamate  (cytosol)
   Genes: k141_246_49

19. Gamma glutamyl spermidine synthase
   ATP + L-Glutamate + Spermidine -> ADP + Gamma glutamyl spermidine + H+ + Phosphate  (cytosol)
   Genes: k141_246_48

20. Gamma glutamyl spermidine oxidase
   Gamma glutamyl spermidine + H2O + O2 -> 1 3 Diaminopropane + Gamma-glutamyl-gamma-butyraldehyde + Hydrogen peroxide  (cytosol)
   Genes: k141_246_52

21. Gamma glutamyl gamma aminobutyric acid dehydrogenase
   Gamma-glutamyl-gamma-butyraldehyde + H2O + NAD+ <-> Gamma-glutamyl-gamma aminobutyric acid + 2 H+ + NADH  (cytosol)
   Genes: k141_246_51

Genes: k141_120_33, k141_285_97, k141_94_18, k141_207_179, k141_72_109, k141_209_16, k141_246_49, k141_246_51, k141_246_52, k141_246_48, k141_283_29, k141_110_31, k141_110_32, k141_195_21

Subsystem: Alternate Carbon and Nitrogen source, Amines and Polyamines Metabolism